Arginine and proline metabolism in Shigella flexneri 2002017
Subsystem of Shigella flexneri 2002017_GCF_000022245.1.seed (wupeng1998/PEAR), a genome-scale metabolic model of Shigella flexneri 2002017. It holds 26 reactions and 22 genes.
The model file names no subsystems; reactions are grouped by the subsystem or pathway that their identifiers have in BiGG, VMH, KEGG or MetaCyc, so a group may be only a fragment of its pathway.

1. N2-Acetyl-L-ornithine:2-oxoglutarate aminotransferase (rxn01637_c0), EC 2.6.1.11
   2-Oxoglutarate + N-Acetylornithine <-> L-Glutamate + 2-Acetamido-5-oxopentanoate  (cytosol)
   Genes: WP_000963807.1

2. ATP:L-glutamate 5-phosphotransferase (rxn00179_c0), EC 2.7.2.11
   ATP + L-Glutamate -> ADP + L-Glutamyl 5-phosphate  (cytosol)
   Genes: WP_001285281.1

3. L-glutamate-5-semialdehyde:NADP+ 5-oxidoreductase (phosphorylating) (rxn02373_c0), EC 1.2.1.41
   NADPH + H+ + L-Glutamyl 5-phosphate -> NADP + Phosphate + L-Glutamate5-semialdehyde  (cytosol)
   Genes: WP_000893267.1

4. L-glutamate 5-semialdehyde dehydratase (spontaneous) (rxn02374_c0)
   L-Glutamate5-semialdehyde -> H2O + H+ + 1-Pyrroline-5-carboxylate  (cytosol)

5. L-Proline:NADP+ 5-oxidoreductase (rxn00931_c0), EC 1.5.1.2
   NADP + L-Proline <-> NADPH + 2 H+ + 1-Pyrroline-5-carboxylate  (cytosol)
   Genes: WP_001295331.1

6. L-Proline:NAD+ 5-oxidoreductase (rxn00929_c0), EC 1.5.1.2
   NAD + L-Proline <-> NADH + 2 H+ + 1-Pyrroline-5-carboxylate  (cytosol)
   Genes: WP_001295331.1

7. Acetyl-CoA:L-glutamate N-acetyltransferase (rxn00192_c0), EC 2.3.1.1
   Acetyl-CoA + L-Glutamate -> CoA + H+ + N-Acetyl-L-glutamate  (cytosol)
   Genes: WP_000237959.1

8. ATP:N-acetyl-L-glutamate 5-phosphotransferase (rxn01917_c0), EC 2.7.2.8
   ATP + N-Acetyl-L-glutamate <-> ADP + n-acetylglutamyl-phosphate  (cytosol)
   Genes: WP_077696320.1

9. N-acetyl-L-glutamate-5-semialdehyde:NADP+ 5-oxidoreductase (phosphrylating) (rxn02465_c0), EC 1.2.1.38
   NADPH + H+ + n-acetylglutamyl-phosphate -> NADP + Phosphate + 2-Acetamido-5-oxopentanoate  (cytosol)
   Genes: WP_000935388.1

10. putrescine:2-oxoglutarate aminotransferase (rxn00856_c0), EC 2.6.1.29, 2.6.1.82
   2-Oxoglutarate + Putrescine <-> L-Glutamate + 4-Aminobutanal  (cytosol)
   Genes: WP_005051020.1

11. glutamate putrescine ligase (rxn05123_c0), EC 6.3.1.11
   ATP + L-Glutamate + Putrescine -> ADP + Phosphate + H+ + gamma-L-Glutamylputrescine  (cytosol)
   Genes: WP_005049726.1

12. N-succinyl-L-glutamate amidohydrolase (rxn00291_c0), EC 3.5.1.96
   H2O + N-Succinyl-L-glutamate <-> L-Glutamate + Succinate  (cytosol)
   Genes: WP_000368511.1

13. 4-(Glutamylamino)butanoate amidohydrolase (rxn05128_c0), EC 3.5.1.94
   H2O + gamma-Glutamyl-GABA <-> L-Glutamate + GABA  (cytosol)
   Genes: WP_005049729.1

14. 4-aminobutanal:NAD+ 1-oxidoreductase (rxn01851_c0), EC 1.2.1.-, 1.2.1.19, 1.2.1.3
   H2O + NAD + 4-Aminobutanal -> NADH + 2 H+ + GABA  (cytosol)
   Genes: WP_001163923.1

15. 4-Guanidinobutanamide amidohydrolase (rxn02275_c0), EC 3.5.1.4
   H2O + 4-Guanidinobutanamide -> NH3 + 4-Guanidinobutanoate  (cytosol)
   Genes: WP_001139559.1

16. L-arginine carboxy-lyase (agmatine-forming) (rxn00405_c0), EC 4.1.1.19
   L-Arginine + H+ -> CO2 + Agmatine  (cytosol)
   Genes: WP_005096955.1 or WP_011069591.1

17. Agmatine amidinohydrolase (rxn00858_c0), EC 3.5.3.11
   H2O + Agmatine -> Urea + Putrescine  (cytosol)
   Genes: WP_000105566.1

18. carboxyspermidine:NADP+ oxidoreductase (rxn15947_c0), EC 1.5.1.-, 1.5.1.43
   NADPH + H+ + Putrescine + L-Aspartate4-semialdehyde -> H2O + NADP + (2S)-2-amino-5-[(3-aminopropyl)amino]pentanoate  (cytosol)

19. carboxyspermidine carboxy-lyase (spermidine-forming) (rxn15949_c0), EC 4.1.1.-, 4.1.1.96
   (2S)-2-amino-5-[(3-aminopropyl)amino]pentanoate + H+ -> CO2 + Spermidine  (cytosol)

20. succinyl-CoA:L-arginine N2-succinyltransferase (rxn00601_c0), EC 2.3.1.109
   L-Arginine + Succinyl-CoA -> CoA + H+ + N2-Succinyl-L-arginine  (cytosol)
   Genes: WP_000989414.1

21. N-succinyl-L-glutamate 5-semialdehyde:NAD+ oxidoreductase (rxn03422_c0), EC 1.2.1.-, 1.2.1.71
   H2O + NAD + N-Succinyl-L-glutamate 5-semialdehyde -> NADH + 2 H+ + N-Succinyl-L-glutamate  (cytosol)
   Genes: WP_000177221.1

22. N2-Acetyl-L-ornithine amidohydrolase (rxn00469_c0), EC 3.5.1.14, 3.5.1.16
   H2O + N-Acetylornithine <-> Acetate + Ornithine  (cytosol)
   Genes: WP_005050468.1

23. N-acetyl-L-citrulline amidohydrolase (rxn15972_c0), EC 3.5.1.16
   H2O + N-Acetyl-L-citrulline <-> Acetate + Citrulline  (cytosol)
   Genes: WP_005050468.1

24. L-ornithine carboxy-lyase (putrescine-forming) (rxn00470_c0), EC 4.1.1.17
   Ornithine + H+ -> CO2 + Putrescine  (cytosol)
   Genes: WP_005085661.1

25. Carbamoyl-phosphate:L-ornithine carbamoyltransferase (rxn01019_c0), EC 2.1.3.3
   Ornithine + Carbamoylphosphate -> Phosphate + H+ + Citrulline  (cytosol)
   Genes: WP_000012908.1

26. Urea-1-carboxylate amidohydrolase (rxn00002_c0), EC 3.5.1.54
   H2O + 3 H+ + Allophanate -> 2 CO2 + 2 NH3  (cytosol)
   Genes: WP_001188346.1

Genes: WP_001285281.1, WP_000237959.1, WP_005085661.1, WP_000963807.1, WP_001139559.1, WP_005051020.1, WP_005096955.1, WP_011069591.1, WP_000989414.1, WP_077696320.1, WP_001295331.1, WP_000177221.1, WP_005050468.1, WP_000105566.1, WP_005049726.1, WP_000368511.1, WP_001163923.1, WP_000893267.1, WP_005049729.1, WP_000935388.1, WP_001188346.1, WP_000012908.1